Cardiolipin Biosynthesis CL(a-13:0/i-14:0/i-13:0/i-15:0) (SMP0046033, PW046939)

Organism: Homo sapiens
Category: Disease

Description
Cardiolipin (CL) is an important component of the inner mitochondrial membrane where it constitutes about 20% of the total lipid composition. It is essential for the optimal function of numerous enzymes that are involved in mitochondrial energy metabolism. (Wikipedia) Cardiolipin biosynthesis occurs mainly in the mitochondria, but there also exists an alternative synthesis route for CDP-diacylglycerol that takes place in the endoplasmic reticulum. This second route may supplement this pathway. All membrane-localized enzymes are coloured dark green in the image. First, dihydroxyacetone phosphate (or glycerone phosphate) from glycolysis is used by the cytosolic enzyme glycerol-3-phosphate dehydrogenase [NAD(+)] to synthesize sn-glycerol 3-phosphate. Second, the mitochondrial outer membrane enzyme glycerol-3-phosphate acyltransferase esterifies an acyl-group to the sn-1 position of sn-glycerol 3-phosphate to form 1-acyl-sn-glycerol 3-phosphate (lysophosphatidic acid or LPA). Third, the enzyme 1-acyl-sn-glycerol-3-phosphate acyltransferase converts LPA into phosphatidic acid (PA or 1,2-diacyl-sn-glycerol 3-phosphate) by esterifying an acyl-group to the sn-2 position of the glycerol backbone. PA is then transferred to the inner mitochondrial membrane to continue cardiolipin synthesis. Fourth, magnesium-dependent phosphatidate cytidylyltransferase catalyzes the conversion of PA into CDP-diacylglycerol. Fifth, CDP-diacylglycerol--glycerol-3-phosphate 3-phosphatidyltransferase synthesizes phosphatidylglycerophosphate (PGP). Sixth, phosphatidylglycerophosphatase and protein-tyrosine phosphatase dephosphorylates PGP to form phosphatidylglycerol (PG). Last, cardiolipin synthase catalyzes the synthesis of cardiolipin by transferring a phosphatidyl group from a second CDP-diacylglycerol to PG. It requires a divalent metal cation cofactor. Newly synthesized cardiolipins undergo remodeling, a process carried out by the enzyme tafazzin. A mutated tafazzin gene disrupts this post-synthetic remodeling and causes Barth syndrome (BTHS), an X-linked human disease (PMID: 16973164). BTHS patients seem to lack acyl specificity and consequently, many potential cardiolipin species can exist (PMID: 16226238).

Steps
1. NADH + Dihydroxyacetone phosphate + Hydrogen Ion => NAD + Glycerol 3-phosphate; catalyst: Glycerol-3-phosphate dehydrogenase [NAD(+)], cytoplasmic (GPD1)
2. Anteisotridecanoyl-CoA + Glycerol 3-phosphate => Coenzyme A + LPA(a-13:0/0:0); catalyst: Glycerol-3-phosphate acyltransferase 1, mitochondrial (GPAM)
3. LPA(a-13:0/0:0) + Isotetradecanoyl-CoA => Coenzyme A + PA(a-13:0/i-14:0); catalyst: 1-acyl-sn-glycerol-3-phosphate acyltransferase epsilon (AGPAT5)
4. Cytidine triphosphate + PA(a-13:0/i-14:0) => CDP-DG(a-13:0/i-14:0) + Pyrophosphate; catalyst: Phosphatidate cytidylyltransferase 2 (CDS2); EC 2.7.7.41
5. CDP-DG(a-13:0/i-14:0) + Glycerol 3-phosphate => Cytidine monophosphate + PGP(a-13:0/i-14:0); catalyst: CDP-diacylglycerol--glycerol-3-phosphate 3-phosphatidyltransferase, mitochondrial (PGS1); EC 2.7.8.5
6. Water + PGP(a-13:0/i-14:0) => PG(a-13:0/i-14:0) + Phosphate; catalyst: Phosphatidylglycerophosphatase and protein-tyrosine phosphatase 1 (PTPMT1)
7. CDP-DG(i-13:0/i-15:0) + PG(a-13:0/i-14:0) => Cytidine monophosphate + CL(a-13:0/i-14:0/i-13:0/i-15:0); catalyst: Cardiolipin synthase (CRLS1)

Linked pathways
Glycolysis via Dihydroxyacetone phosphate

Proteins
Phosphatidate cytidylyltransferase 2 (CDS2, O95674); Cardiolipin synthase (CRLS1, Q9UJA2); CDP-diacylglycerol--glycerol-3-phosphate 3-phosphatidyltransferase, mitochondrial (PGS1, Q32NB8); Glycerol-3-phosphate acyltransferase 1, mitochondrial (GPAM, Q9HCL2); Glycerol-3-phosphate dehydrogenase [NAD(+)], cytoplasmic (GPD1, P21695); Phosphatidylglycerophosphatase and protein-tyrosine phosphatase 1 (PTPMT1, Q8WUK0); 1-acyl-sn-glycerol-3-phosphate acyltransferase epsilon (AGPAT5, Q9NUQ2)

Metabolites
Anteisotridecanoyl-CoA; CDP-DG(a-13:0/i-14:0); CDP-DG(i-13:0/i-15:0); CL(a-13:0/i-14:0/i-13:0/i-15:0); Coenzyme A; Cytidine monophosphate; Cytidine triphosphate; Dihydroxyacetone phosphate; Glycerol 3-phosphate; Hydrogen Ion; Isotetradecanoyl-CoA; LPA(a-13:0/0:0); NAD; NADH; PA(a-13:0/i-14:0); PG(a-13:0/i-14:0); PGP(a-13:0/i-14:0); Phosphate; Pyrophosphate; Water

References
PMID 16678169, PMID 21173190, PMID 22409430, PMID 18238778, PMID 16460752, PMID 24549054, PMID 7772607, PMID 14702039, PMID 17974005